AGORA2 Bifidobacterium breve MCC 0121: Fructose and mannose metabolism
Organism: Bifidobacterium breve MCC 0121
10 reactions and 5 genes.

- D-Fructose 1-phosphate <-> Dihydroxyacetone phosphate + D-Glyceraldehyde in the cytosol. D-Fructose 1-Phosphate D-Glyceraldehyde-3-Phosphate-Lyase (EC 4.1.2.13), encoded by BBM0121_RS00375.
- L-Fuculose 1-phosphate <-> Dihydroxyacetone phosphate + (S)-lactaldehyde in the cytosol. L-fuculose 1-phosphate aldolase (EC 4.1.2.17), no gene assigned.
- L-fucose <-> L-fuculose in the cytosol. L-fucose isomerase (EC 5.3.1.25), no gene assigned.
- ATP + L-fuculose -> ADP + L-Fuculose 1-phosphate + proton in the cytosol. L-fuculokinase (EC 2.7.1.51), no gene assigned.
- ATP + D-Mannose -> ADP + proton + D-Mannose 6-phosphate in the cytosol. Hexokinase (D-Mannose:ATP) (EC 2.7.1.1, 2.7.1.7), no gene assigned.
- D-Mannose 6-phosphate <-> D-Fructose 6-phosphate in the cytosol. Mannose-6-Phosphate Isomerase (EC 5.3.1.8), no gene assigned.
- D-Fructose 6-phosphate + hydrogenphosphate -> Acetyl phosphate + D-Erythrose 4-phosphate + Water in the cytosol. D-Fructose-6-phosphate D-erythrose-4-phosphate-lyase (EC 4.1.2.22), encoded by BBM0121_RS03090.
- D-Mannose 1-phosphate <-> D-Mannose 6-phosphate in the cytosol. Phosphomannomutase (EC 5.4.2.8), encoded by BBM0121_RS06405.
- ATP + D-Fructose -> ADP + D-Fructose 6-phosphate + proton in the cytosol. Hexokinase (D-Fructose:ATP) (EC 2.7.1.1, 2.7.1.4), no gene assigned.
- Water + mannotriose (beta-1,4) <-> D-Galactose + Melibiose in the cytosol. Alpha-galactosidase (EC 3.2.1.22), encoded by BBM0121_RS05140 or BBM0121_RS05755.